Glutamate metabolism in Ruminococcus flavefaciens XPD3002
Subsystem of EMBL GEMs Ruminococcus flavefaciens XPD3002, a genome-scale metabolic model of Ruminococcus flavefaciens XPD3002. It holds 3 reactions and 5 genes.
The model file names no subsystems; reactions are grouped by the subsystem or pathway that their identifiers have in BiGG, VMH, KEGG or MetaCyc, so a group may be only a fragment of its pathway.

1. Glutamine synthetase (GLNS), EC 6.3.1.2
   ATP + L-Glutamate + Ammonium → ADP + L-Glutamine + H+ + Phosphate  (cytosol)
   Genes: WP_075423690.1 or WP_075424980.1

2. Glutamate synthase (NADPH) (GLUSy), EC 1.4.1.13
   2-Oxoglutarate + L-Glutamine + H+ + NADPH → 2 L-Glutamate + NADP+  (cytosol)
   Genes: WP_075423693.1 and WP_075423811.1

3. Glutamate dehydrogenase (NADP) (GLUDy), EC 1.4.1.4
   L-Glutamate + H2O + NADP+ ⇌ 2-Oxoglutarate + H+ + NADPH + Ammonium  (cytosol)
   Genes: WP_075424537.1

Genes: WP_075423690.1, WP_075424980.1, WP_075424537.1, WP_075423693.1, WP_075423811.1